Alternate Carbon Metabolism in Phocaeicola abscessus CCUG 55929
Subsystem of EMBL GEMs Phocaeicola abscessus CCUG 55929, a genome-scale metabolic model of Phocaeicola abscessus CCUG 55929. It holds 66 reactions and 64 genes.
The model file names no subsystems; reactions are grouped by the subsystem or pathway that their identifiers have in BiGG, VMH, KEGG or MetaCyc, so a group may be only a fragment of its pathway.

1. 5-dehydro-D-gluconate reductase (5DGLCNR), EC 1.1.1.69
   5-Dehydro-D-gluconate + H+ + Nicotinamide adenine dinucleotide phosphate - reduced <=> D-Gluconate + Nicotinamide adenine dinucleotide phosphate  (cytosol)
   Genes: BN102_RS00950 [WP_019207173_1]

2. Arabinose-5-phosphate isomerase (A5PISO), EC 5.3.1.13
   D-Ribulose 5-phosphate <=> D-Arabinose 5-phosphate  (cytosol)
   Genes: BN102_RS02185 [WP_035456430_1]

3. N-acetylmuramate 6-phosphate hydrolase (ACM6PH), EC 4.2.1.126
   N-acetylmuramate 6-phosphate + H2O => N-Acetyl-D-glucosamine 6-phosphate + D-Lactate  (cytosol)
   Genes: murQ [WP_035456216_1]

4. N-acetylglucosamine-6-phosphate deacetylase (AGDC), EC 3.5.1.25
   N-Acetyl-D-glucosamine 6-phosphate + H2O => Acetate + D-Glucosamine 6-phosphate  (cytosol)
   Genes: nagA [WP_019207611_1]

5. Glucosamine-6-phosphate deaminase (G6PDA), EC 3.5.99.6
   D-Glucosamine 6-phosphate + H2O => D-Fructose 6-phosphate + Ammonium  (cytosol)
   Genes: nagB [WP_019207853_1] or BN102_RS04280 [WP_019207854_1] or BN102_RS03080 [WP_021312190_1]

6. D-fructose 6-phosphate phosphatase (F6PP)
   D-Fructose 6-phosphate + H2O => D-Fructose + Phosphate  (cytosol)
   Genes: BN102_RS04445 [WP_019207889_1]

7. Hexokinase (D-fructose:ATP) (HEX7), EC 2.7.1.4
   ATP + D-Fructose => ADP + D-Fructose 6-phosphate + H+  (cytosol)
   Genes: WP_019208288.1 or BN102_RS06835 [WP_019208376_1]

8. Mannose-6-phosphate isomerase (MAN6PI), EC 5.3.1.8
   D-Mannose 6-phosphate <=> D-Fructose 6-phosphate  (cytosol)
   Genes: BN102_RS02425 [WP_019207476_1] or BN102_RS05605 [WP_035455994_1]

9. Xylose isomerase (XYLI2), EC 5.3.1.5
   D-Glucose <=> D-Fructose  (cytosol)
   Genes: WP_019207177.1

10. N-Acetylneuraminate lyase (ACNML), EC 4.1.3.3
   N-Acetylneuraminate => N-Acetyl-D-mannosamine + Pyruvate  (cytosol)
   Genes: BN102_RS02320 [WP_019207457_1]

11. Alcohol dehydrogenase (glycerol) (ALCD19), EC 1.1.1.72
   D-Glyceraldehyde + H+ + Nicotinamide adenine dinucleotide - reduced <=> Glycerol + Nicotinamide adenine dinucleotide  (cytosol)

12. Aldehyde dehydrogenase (butanal, NAD) (ALDD4)
   Butanal + H2O + Nicotinamide adenine dinucleotide => Butyrate (n-C4:0) + 2 H+ + Nicotinamide adenine dinucleotide - reduced  (cytosol)

13. L-fucose isomerase (ARABDI), EC 5.3.1.3
   D Arabinose <=> D-Ribulose  (cytosol)
   Genes: mutS [WP_019207352_1] or fucI [WP_036787031_1]

14. 3,5-cyclic-nucleotide phosphodiesterase (CDGUNPD)
   H2O + Cyclic diguanosine monophosphate => H+ + 5-Phosphoguanylyl(3->5)guanosine  (cytosol)
   Genes: BN102_RS03625 [WP_019207725_1] or rprY [WP_021311438_1] or rny [WP_021312256_1]

15. Deoxyribokinase (DRBK), EC 2.7.1.15
   ATP + Deoxyribose => 2-Deoxy-D-ribose 5-phosphate + ADP + H+  (cytosol)
   Genes: BN102_RS06250 [WP_019208257_1]

16. Deoxyribose-phosphate aldolase (DRPA), EC 4.1.2.4
   2-Deoxy-D-ribose 5-phosphate => Acetaldehyde + Glyceraldehyde 3-phosphate  (cytosol)
   Genes: deoC [WP_019207347_1]

17. Tagatose-bisphosphate aldolase (TGBPA), EC 4.1.2.40
   D-Tagatose 1,6-biphosphate <=> Dihydroxyacetone phosphate + Glyceraldehyde 3-phosphate  (cytosol)

18. Alkaline phosphatase (ALKP), EC 3.1.3.2
   Dihydroxyacetone phosphate + H2O => Dihydroxyacetone + Phosphate  (cytosol)
   Genes: BN102_RS03435 [WP_036786981_1]

19. L-fuculose 1-phosphate aldolase (FCLPA), EC 4.1.2.17
   L-Fuculose 1-phosphate <=> Dihydroxyacetone phosphate + L-Lactaldehyde  (cytosol)

20. Glycerol-3-phosphate dehydrogenase (NADP) (G3PD2), EC 1.1.1.94
   Glycerol 3-phosphate + Nicotinamide adenine dinucleotide phosphate <=> Dihydroxyacetone phosphate + H+ + Nicotinamide adenine dinucleotide phosphate - reduced  (cytosol)
   Genes: BN102_RS04260 [WP_019207850_1]

21. Rhamnulose-1-phosphate aldolase (RMPA), EC 4.1.2.19
   L-Rhamnulose 1-phosphate <=> Dihydroxyacetone phosphate + L-Lactaldehyde  (cytosol)
   Genes: rhaD [WP_019209036_1]

22. Lactaldehyde dehydrogenase (LCADi), EC 1.2.1.22
   H2O + L-Lactaldehyde + Nicotinamide adenine dinucleotide => 2 H+ + L-Lactate + Nicotinamide adenine dinucleotide - reduced  (cytosol)
   Genes: aldA [WP_019207982_1]

23. Lacaldehyde reductase (S-propane-1,2-diol forming) (LCARS), EC 1.1.1.77
   H+ + L-Lactaldehyde + Nicotinamide adenine dinucleotide - reduced <=> (S)-Propane-1,2-diol + Nicotinamide adenine dinucleotide  (cytosol)
   Genes: BN102_RS04915 [WP_019207981_1]

24. D(-)-tartrate dehydratase (DTARTD), EC 4.2.1.81
   D-tartrate => H2O + Oxaloacetate  (cytosol)
   Genes: BN102_RS10370 [WP_021311835_1]

25. Fatty acid oxidation (Butanoyl-CoA ) (FAO4)
   Butanoyl-CoA + Flavin adenine dinucleotide oxidized + H2O + Nicotinamide adenine dinucleotide => Acetoacetyl-CoA + Flavin adenine dinucleotide reduced + H+ + Nicotinamide adenine dinucleotide - reduced  (cytosol)

26. L-fucose isomerase (FCI), EC 5.3.1.3
   L-Fucose <=> L-fuculose  (cytosol)
   Genes: fucI [WP_036787031_1]

27. L-fuculokinase (FCLK), EC 2.7.1.51
   ATP + L-fuculose => ADP + L-Fuculose 1-phosphate + H+  (cytosol)

28. Glycerol-3-phosphatase (G3PT), EC 3.1.3.21
   Glycerol 3-phosphate + H2O => Glycerol + Phosphate  (cytosol)
   Genes: BN102_RS04445 [WP_019207889_1] or BN102_RS08420 [WP_019208687_1]

29. A-galactosidase (melibiose) (GALS3), EC 3.2.1.22
   H2O + Melibiose => D-Galactose + D-Glucose  (cytosol)
   Genes: WP_083867206.1

30. Galactokinase (GALKr), EC 2.7.1.6
   ATP + D-Galactose <=> ADP + Alpha-D-Galactose 1-phosphate + H+  (cytosol)
   Genes: galK [WP_019208309_1] or WP_051007729.1

31. Galactitol-1-phosphate dehydrogenase (GLTPD), EC 1.1.1.251, 1.1.1.
   Galactitol 1-phosphate + Nicotinamide adenine dinucleotide <=> H+ + Nicotinamide adenine dinucleotide - reduced + D-Tagatose 6-phosphate  (cytosol)

32. Phosphofructokinase (PFK_2), EC 2.7.1.56
   ATP + D-Tagatose 6-phosphate => ADP + H+ + D-Tagatose 1,6-biphosphate  (cytosol)
   Genes: pfkA [WP_019208021_1]

33. Glucuronate isomerase (D-glucuronate) (GUI1), EC 5.3.1.12
   D-Glucuronate <=> D-Fructuronate  (cytosol)
   Genes: uxaC [WP_036787047_1]

34. Mannonate oxidoreductase (MANAO), EC 1.1.1.57
   D-Mannonate + Nicotinamide adenine dinucleotide <=> D-Fructuronate + H+ + Nicotinamide adenine dinucleotide - reduced  (cytosol)

35. Glucuronate isomerase (D-galacturonate) (GUI2), EC 5.3.1.12
   D-Galacturonate <=> D-Tagaturonate  (cytosol)
   Genes: uxaC [WP_036787047_1]

36. Hydroxypyruvate reductase (NADH) (HPYRRx), EC 1.1.1.81
   H+ + Hydroxypyruvate + Nicotinamide adenine dinucleotide - reduced => (R)-Glycerate + Nicotinamide adenine dinucleotide  (cytosol)
   Genes: BN102_RS05570 [WP_019208117_1] or BN102_RS08555 [WP_019208715_1] or BN102_RS10240 [WP_019209058_1]

37. Ketoinositol reductase (INOSR)
   Myo-Inositol + Nicotinamide adenine dinucleotide phosphate <=> H+ + Nicotinamide adenine dinucleotide phosphate - reduced + 2-Inosose  (cytosol)
   Genes: WP_021312259.1 or WP_036787129.1

38. B-galactosidase (LACZ), EC 3.2.1.23
   H2O + Lactose => D-Galactose + D-Glucose  (cytosol)
   Genes: BN102_RS05895 [WP_019208184_1] or BN102_RS03345 [WP_036787175_1] or bglX [WP_036787886_1]

39. B-galactosidase (LACZpp), EC 3.2.1.23
   H2O + Lactose => D-Galactose + D-Glucose  (periplasm)
   Genes: bglX [WP_036787886_1]

40. D-mannonate hydrolyase (MNNH), EC 4.2.1.8
   D-Mannonate => 2-Dehydro-3-deoxy-D-gluconate + H2O  (cytosol)
   Genes: uxuA [WP_019207174_1]

41. 2-dehydro-3-deoxygluconokinase (DDGLK), EC 2.7.1.45
   2-Dehydro-3-deoxy-D-gluconate + ATP => 2-Dehydro-3-deoxy-D-gluconate 6-phosphate + ADP + H+  (cytosol)
   Genes: BN102_RS00945 [WP_019207172_1] or BN102_RS06250 [WP_019208257_1]

42. Phosphoglycolate phosphatase (PGLYCP), EC 3.1.3.18
   2-Phosphoglycolate + H2O => Glycolate + Phosphate  (cytosol)
   Genes: BN102_RS05105 [WP_019208020_1] or BN102_RS06260 [WP_021311594_1]

43. Glycolate oxidase (GLYCTO2)
   Glycolate + Ubiquinone-8 => Glyoxylate + Ubiquinol-8  (cytosol)

44. Phosphoglucomutase (PGMT), EC 5.4.2.5
   D-Glucose 1-phosphate <=> D-Glucose 6-phosphate  (cytosol)
   Genes: BN102_RS04270 [WP_019207852_1] or BN102_RS08420 [WP_019208687_1]

45. Alpha,alpha-trehalose-phosphate synthase (UDP-forming) (TRE6PS), EC 2.4.1.15
   D-Glucose 6-phosphate + UDPglucose => H+ + Alpha,alpha'-Trehalose 6-phosphate + UDP  (cytosol)

46. Trehalose-6-phosphate hydrolase (TRE6PH), EC 3.2.1.93
   H2O + Alpha,alpha'-Trehalose 6-phosphate => D-Glucose 6-phosphate + D-Glucose  (cytosol)
   Genes: WP_019208191.1

47. Phosphomannomutase (PMANM), EC 5.4.2.8
   D-Mannose 1-phosphate <=> D-Mannose 6-phosphate  (cytosol)
   Genes: glmM [WP_019208076_1] or BN102_RS05970 [WP_019208200_1] or BN102_RS09750 [WP_019208960_1]

48. Mannose 6-phosphate phosphatase (MN6PP)
   H2O + D-Mannose 6-phosphate => D-Mannose + Phosphate  (cytosol)
   Genes: BN102_RS04445 [WP_019207889_1]

49. Hexokinase (D-mannose:ATP) (HEX4), EC 2.7.1.7
   ATP + D-Mannose => ADP + H+ + D-Mannose 6-phosphate  (cytosol)

50. Pyruvate synthase (POR3b)
   2-Oxobutanoate + Coenzyme A + Ferredoxin (oxidized form 4:2) <=> CO2 + H+ + Propanoyl-CoA + Ferredoxin (reduced form 4:2)  (cytosol)
   Genes: BN102_RS07265 [WP_019208452_1] and BN102_RS07270 [WP_019208454_1] and BN102_RS07275 [WP_019208455_1] and BN102_RS10745 [WP_083867216_1]

51. 4-methyl-2-oxopentaoate dehydrogenase (ferredoxin) (VOR1b)
   4-Methyl-2-oxopentanoate + Coenzyme A + Ferredoxin (oxidized form 4:2) <=> CO2 + H+ + Isovaleryl-CoA + Ferredoxin (reduced form 4:2)  (cytosol)
   Genes: BN102_RS07265 [WP_019208452_1] and BN102_RS07270 [WP_019208454_1] and BN102_RS07275 [WP_019208455_1] and BN102_RS10745 [WP_083867216_1]

52. 3-methyl-2-oxobutanoate dehydrogenase (ferredoxin) (VOR2b)
   3-Methyl-2-oxobutanoate + Coenzyme A + Ferredoxin (oxidized form 4:2) <=> CO2 + H+ + Isobutyryl-CoA + Ferredoxin (reduced form 4:2)  (cytosol)
   Genes: BN102_RS07265 [WP_019208452_1] and BN102_RS07270 [WP_019208454_1] and BN102_RS07275 [WP_019208455_1] and BN102_RS10745 [WP_083867216_1]

53. 3-methyl-2-oxopentanoate dehydrogenase (ferredoxin) (VOR3b)
   (S)-3-Methyl-2-oxopentanoate + Coenzyme A + Ferredoxin (oxidized form 4:2) <=> CO2 + H+ + 2-Methylbutanoyl-CoA + Ferredoxin (reduced form 4:2)  (cytosol)
   Genes: BN102_RS07265 [WP_019208452_1] and BN102_RS07270 [WP_019208454_1] and BN102_RS07275 [WP_019208455_1] and BN102_RS10745 [WP_083867216_1]

54. Propanoyl-CoA: succinate CoA-transferase (PPCSCT), EC 2.8.3.1
   Propanoyl-CoA + Succinate => Propionate (n-C3:0) + Succinyl-CoA  (cytosol)
   Genes: BN102_RS06980 [WP_019208405_1]

55. Acetate-CoA ligase (ADP-forming) (ACCOAL), EC 6.2.1.13
   ATP + Coenzyme A + Propionate (n-C3:0) => ADP + Phosphate + Propanoyl-CoA  (cytosol)

56. Phosphate acetyltransferase (PTA2), EC 2.3.1.8
   Phosphate + Propanoyl-CoA => Coenzyme A + Propanoyl phosphate  (cytosol)
   Genes: pta [WP_019208300_1]

57. Propionate kinase (PPAKr), EC 2.7.2.15
   ADP + Propanoyl phosphate <=> ATP + Propionate (n-C3:0)  (cytosol)
   Genes: BN102_RS06475 [WP_019208301_1]

58. Methylmalonyl-CoA mutase (MMM)
   Succinyl-CoA => (S)-Methylmalonyl-CoA  (cytosol)
   Genes: scpA [WP_019208315_1]

59. Methylmalonyl-CoA decarboxylase (MMCD), EC 4.1.1.9
   H+ + (S)-Methylmalonyl-CoA => CO2 + Propanoyl-CoA  (cytosol)

60. Methylmalonyl-CoA epimerase (MME), EC 5.1.99.1
   (R)-Methylmalonyl-CoA <=> (S)-Methylmalonyl-CoA  (cytosol)
   Genes: mce [WP_019207844_1]

61. Methylmalonyl-CoA mutase (MMM2), EC 5.4.99.2
   Succinyl-CoA => (R)-Methylmalonyl-CoA  (cytosol)
   Genes: scpA [WP_019208315_1] or (mutA [WP_019208314_1] and scpA [WP_019208315_1])

62. L-rhamnose isomerase (RMI), EC 5.3.1.14
   L-Rhamnose <=> L-Rhamnulose  (cytosol)
   Genes: BN102_RS10120 [WP_019209034_1]

63. Rhamnulokinase (RMK), EC 2.7.1.5
   ATP + L-Rhamnulose => ADP + H+ + L-Rhamnulose 1-phosphate  (cytosol)
   Genes: BN102_RS10115 [WP_019209033_1]

64. UDPglucose 4-epimerase (UDPG4E), EC 5.1.3.2
   UDPglucose <=> UDPgalactose  (cytosol)
   Genes: BN102_RS02235 [WP_019207437_1] or galE [WP_019208104_1]

65. Ribose 5-phosphate phosphatase (R5PP)
   H2O + Alpha-D-Ribose 5-phosphate => Phosphate + D-Ribose  (cytosol)
   Genes: BN102_RS04445 [WP_019207889_1]

66. Ribokinase (RBK), EC 2.7.1.15
   ATP + D-Ribose => ADP + H+ + Alpha-D-Ribose 5-phosphate  (cytosol)
   Genes: BN102_RS06250 [WP_019208257_1]

Genes: BN102_RS00950, BN102_RS02185, murQ, BN102_RS02320, nagA, BN102_RS03435, mutS, fucI, BN102_RS03625, rprY, rny, BN102_RS00945, BN102_RS06250, deoC, BN102_RS10370, BN102_RS04445, BN102_RS04260, BN102_RS08420, nagB, BN102_RS04280, BN102_RS03080, galK, WP_051007729.1, WP_083867206.1, uxaC, WP_019208288.1, BN102_RS06835, BN102_RS05570, BN102_RS08555, BN102_RS10240, WP_021312259.1, WP_036787129.1, BN102_RS05895, BN102_RS03345, bglX, aldA, BN102_RS04915, BN102_RS02425, BN102_RS05605, mce, scpA, mutA, uxuA, pfkA, BN102_RS05105, BN102_RS06260, BN102_RS04270, glmM, BN102_RS05970, BN102_RS09750, BN102_RS07265, BN102_RS07270, BN102_RS07275, BN102_RS10745, BN102_RS06475, BN102_RS06980, pta, BN102_RS10120, BN102_RS10115, rhaD, WP_019208191.1, BN102_RS02235, galE, WP_019207177.1